Reactions with no subsystem in an organism or community that the file does not name (part 2 of 2)
Subsystem of SRR22360816_bin.25 (ParkinsonLab/Chicken_microbiome), a genome-scale metabolic model of an organism or community that the file does not name. It holds 349 reactions and 15 genes.

reaction | equation | compartment | EC | gene rule | PMID
ATP phosphohydrolase (polar-amino-acid-importing) | H2O [cytosol] + ATP [cytosol] + L-Histidine [extracellular space] => Phosphate [cytosol] + H+ [cytosol] + ADP [cytosol] + L-Histidine [cytosol] | several | 3.6.3.21 | k141_169693_19574_20320 | -
nonpolar-amino-acid-transporting ATPase | H2O [cytosol] + ATP [cytosol] + L-Proline [extracellular space] => Phosphate [cytosol] + H+ [cytosol] + ADP [cytosol] + L-Proline [cytosol] | several | 3.6.3.22 | k141_169693_19574_20320 | -
nonpolar-amino-acid-transporting ATPase | H2O [cytosol] + ATP [cytosol] + L-Valine [extracellular space] => Phosphate [cytosol] + H+ [cytosol] + ADP [cytosol] + L-Valine [cytosol] | several | 3.6.3.22 | k141_169693_19574_20320 | -
ATP phosphohydrolase (polar-amino-acid-importing) | H2O [cytosol] + ATP [cytosol] + L-Threonine [extracellular space] => Phosphate [cytosol] + H+ [cytosol] + ADP [cytosol] + L-Threonine [cytosol] | several | 3.6.3.21 | k141_169693_19574_20320 | -
THRt2 | L-Threonine [extracellular space] + H+ [extracellular space] <=> H+ [cytosol] + L-Threonine [cytosol] | several | - | - | -
INSt2r | H+ [extracellular space] + Inosine [extracellular space] <=> H+ [cytosol] + Inosine [cytosol] | several | - | k141_157219_19655_17865 | -
transport of inosine [extraorganism-cytosol](secondary symport) | H+ [extracellular space] + Inosine [periplasm] <=> H+ [cytosol] + Inosine [cytosol] | several | - | k141_157219_19655_17865 | -
ADNt2r | H+ [extracellular space] + Adenosine [extracellular space] <=> H+ [cytosol] + Adenosine [cytosol] | several | - | k141_157219_19655_17865 | -
transport of adenosine [extraorganism-cytosol](secondary symport) | H+ [extracellular space] + Adenosine [periplasm] <=> H+ [cytosol] + Adenosine [cytosol] | several | - | k141_157219_19655_17865 | -
Adenosine:phosphate alpha-D-ribosyltransferase | Phosphate + Adenosine <=> Ribose 1-phosphate + Adenine | cytosol | 2.4.2.1 | - | -
AMP:diphosphate phospho-D-ribosyltransferase | Adenine + PRPP => PPi + H+ + AMP | cytosol | 2.4.2.7 | - | -
Deoxyadenosine:orthophosphate ribosyltransferase | Phosphate + Deoxyadenosine <=> Adenine + deoxyribose-1-phosphate | cytosol | 2.4.2.1 | - | -
Adenosine aminohydrolase | H2O + H+ + Adenosine => NH3 + Inosine | cytosol | 3.5.4.4 | - | -
iron (II) transport via ABC system | H2O [cytosol] + ATP [cytosol] + Fe2+ [extracellular space] => Phosphate [cytosol] + H+ [cytosol] + ADP [cytosol] + Fe2+ [cytosol] | several | - | k141_157219_19619_17874 or k141_76225_3539_1449 | -
sirohydrochlorin ferrochelatase | Fe2+ + Sirohydrochlorin <=> 2 H+ + Siroheme | cytosol | - | - | -
Na(+)-transporting ATPase | H2O [cytosol] + ATP [cytosol] + Na+ [cytosol] => Phosphate [cytosol] + H+ [cytosol] + ADP [cytosol] + Na+ [extracellular space] | several | 3.6.3.7, 7.2.2.1, 7.2.2.3 | k141_51795_11145_13868 or k141_5307_15883_14153 or k141_70425_10627_13197 | -
Xanthosine transport via proton symport | H+ [extracellular space] + Xanthosine [extracellular space] <=> H+ [cytosol] + Xanthosine [cytosol] | several | - | k141_157219_19655_17865 | -
L-alanine transport via ABC system (periplasm) | H2O [cytosol] + ATP [cytosol] + L-Alanine [extracellular space] => Phosphate [cytosol] + H+ [cytosol] + ADP [cytosol] + L-Alanine [cytosol] | several | 3.6.3.22 | k141_169693_19574_20320 | -
alanine racemase | L-Alanine <=> D-Alanine | cytosol | 5.1.1.10, 5.1.1.1 | - | -
murein L,D-carboxypeptidase (murein4p4p) (periplasm) | H2O + two linked disacharide tetrapeptide murein units (uncrosslinked, middle of chain) <=> D-Alanine + two linked disacharide tetrapeptide and tripeptide murein units (uncrosslinked, middle of chain) | cytosol | 3.4.17.13 | - | -
D-Amino acid dehydrogenase | H2O + H+ + D-Alanine + FAD => Pyruvate + NH3 + FADH2 | cytosol | 1.4.99.6 | - | -
UDP-N-acetylmuramate:L-alanine ligase (ADP-forming) | ATP + L-Alanine + UDP-MurNAc => Phosphate + H+ + ADP + UDP-N-acetylmuramoyl-L-alanine | cytosol | 6.3.2.8 | - | -
L-asparagine transport via ABC system (periplasm) | H2O [cytosol] + ATP [cytosol] + L-Asparagine [extracellular space] => Phosphate [cytosol] + H+ [cytosol] + ADP [cytosol] + L-Asparagine [cytosol] | several | 3.6.3.21 | k141_169693_19574_20320 | -
deoxyguanosine transport in via proton symport (periplasm) | H+ [extracellular space] + Deoxyguanosine [extracellular space] <=> H+ [cytosol] + Deoxyguanosine [cytosol] | several | - | k141_157219_19655_17865 | -
Mercury (Hg+2) ABC transporter (periplasm) | H2O [cytosol] + ATP [cytosol] + Hg2+ [cytosol] => Phosphate [cytosol] + H+ [cytosol] + ADP [cytosol] + Hg2+ [extracellular space] | several | - | k141_76225_6064_4319 | -
K(+)-importing ATPase | H2O [cytosol] + ATP [cytosol] + K+ [extracellular space] => Phosphate [cytosol] + H+ [cytosol] + ADP [cytosol] + K+ [cytosol] | several | 3.6.3.10, 3.6.3.12, 7.2.2.d | k141_51795_11160_13784 or k141_70425_10627_13197 | -
Mg2+-importing ATPase | H2O [cytosol] + ATP [cytosol] + Mg [extracellular space] => Phosphate [cytosol] + H+ [cytosol] + ADP [cytosol] + Mg [cytosol] | several | 3.6.3.2, 7.2.2.m | k141_51795_11148_13895 or k141_9315_19094_16563 | -
magnesium (Mg+2) transport in/out via proton antiport (periplasm) | 2 H+ [cytosol] + Mg [extracellular space] <=> 2 H+ [extracellular space] + Mg [cytosol] | several | - | - | -
Lead (Pb+2) ABC transporter | H2O [cytosol] + ATP [cytosol] + Pb [cytosol] => Phosphate [cytosol] + H+ [cytosol] + ADP [cytosol] + Pb [extracellular space] | several | - | k141_76225_6064_4319 or k141_76225_3539_1449 | -
H+/K+ gastric/non-gastric P-ATPase and ABC ATPase | H2O [cytosol] + ATP [cytosol] + K+ [extracellular space] => Phosphate [cytosol] + ADP [cytosol] + H+ [extracellular space] + K+ [cytosol] | several | - | k141_51795_11160_13784 or k141_70425_10627_13197 | -
Na+/K+-exchanging ATPase | H2O [cytosol] + ATP [cytosol] + Na+ [cytosol] + K+ [extracellular space] => Phosphate [cytosol] + H+ [cytosol] + ADP [cytosol] + Na+ [extracellular space] + K+ [cytosol] | several | - | k141_51795_11160_13784 or k141_70425_10627_13197 | -
ATP phosphohydrolase (polar-amino-acid-importing) | H2O [cytosol] + ATP [cytosol] + L-Serine [extracellular space] => Phosphate [cytosol] + H+ [cytosol] + ADP [cytosol] + L-Serine [cytosol] | several | 3.6.3.21 | k141_169693_19574_20320 | -
SERt2 | H+ [extracellular space] + L-Serine [extracellular space] <=> H+ [cytosol] + L-Serine [cytosol] | several | 2.A.42.-.- | - | -
L-serine hydro-lyase (adding hydrogen sulfide, L-cysteine-forming) | H+ + H2S + L-Serine <=> H2O + L-Cysteine | cytosol | 4.2.1.22, 4.2.1.21 | - | -
L-cysteine export via ABC system (cytoplasm to periplasm) | H2O [cytosol] + ATP [cytosol] + L-Cysteine [cytosol] => Phosphate [cytosol] + H+ [cytosol] + ADP [cytosol] + L-Cysteine [extracellular space] | several | - | k141_169693_19574_20320 | -
ATP phosphohydrolase (polar-amino-acid-importing) | H2O [cytosol] + ATP [cytosol] + L-Cysteine [extracellular space] => Phosphate [cytosol] + H+ [cytosol] + ADP [cytosol] + L-Cysteine [cytosol] | several | 3.6.3.21 | k141_169693_19574_20320 | -
H2Ot5 | H2O [extracellular space] <=> H2O [cytosol] | several | - | - | -
Ammonia transport via diffusion | NH3 [extracellular space] <=> NH3 [cytosol] | several | - | - | -
CO2 transporter via diffusion | CO2 [extracellular space] <=> CO2 [cytosol] | several | - | - | -
O2 transport via diffusion | O2 [extracellular space] <=> O2 [cytosol] | several | - | - | -
5-Methylthio-D-ribose transport in/out via proton symport | H+ [extracellular space] + 5-Methylthio-D-ribose [extracellular space] <=> H+ [cytosol] + 5-Methylthio-D-ribose [cytosol] | several | - | - | -
propionate transp or t in via proton symp or t | H+ [extracellular space] + Propionate [extracellular space] <=> H+ [cytosol] + Propionate [cytosol] | several | 2.A.20.-.- | - | -
(R)-Propane-1,2-diol transport via diffusion (extracellular to periplasm) | (R)-1,2-Propanediol [cytosol] <=> (R)-1,2-Propanediol [extracellular space] | several | - | - | -
(S)-Propane-1,2-diol transport via diffusion (extracellular to periplasm) | 1,2-Propanediol [cytosol] <=> 1,2-Propanediol [extracellular space] | several | - | - | -
Cyanide transport via diffusion (extracellular to periplasm) | HCN [cytosol] <=> HCN [extracellular space] | several | - | - | -
Dimethyl sulfoxide transport via diffusion (extracellular to periplasm) | DMSO [cytosol] <=> DMSO [extracellular space] | several | - | - | -
Dimethyl sulfide transport via diffusion (extracellular to periplasm) | Methyl sulfide [cytosol] <=> Methyl sulfide [extracellular space] | several | - | - | -
ethanol transport via diffusion (extracellular to periplasm) | Ethanol [cytosol] <=> Ethanol [extracellular space] | several | - | - | -
Glyceraldehyde transport via diffusion (extracellular to periplasm) | D-Glyceraldehyde [cytosol] <=> D-Glyceraldehyde [extracellular space] | several | - | - | -
hydrogen peroxide transport via diffusion (external) | H2O2 [cytosol] <=> H2O2 [extracellular space] | several | - | - | -
h2s transport (periplasm) | H+ [cytosol] + H2S [cytosol] <=> H+ [extracellular space] + H2S [extracellular space] | several | - | - | -
Indole transport via diffusion (extracellular to periplasm) | indol [cytosol] <=> indol [extracellular space] | several | - | - | -
molybdate transport via diffusion (extracellular to periplasm) | Molybdate [cytosol] <=> Molybdate [extracellular space] | several | - | - | -
nitrious oxide transport via diffusion (extracellular to periplasm) | Nitrous oxide [cytosol] <=> Nitrous oxide [extracellular space] | several | - | - | -
nitric oxide transport via diffusion (extracellular to periplasm) | NO [cytosol] <=> NO [extracellular space] | several | - | - | -
propanal transport via diffusion (extracellular to periplasm) | Propanal [cytosol] <=> Propanal [extracellular space] | several | - | - | -
Trimethylamine N-oxide transport via diffusion (extracellular to periplasm) | (CH3)3NO [cytosol] <=> (CH3)3NO [extracellular space] | several | - | - | -
Methanethiol Transport | MTTL [extracellular space] <=> MTTL [cytosol] | several | - | - | -
Methane Transport | Methane [extracellular space] <=> Methane [cytosol] | several | - | - | -
Methanol diffusion | Methanol [extracellular space] <=> Methanol [cytosol] | several | - | - | -
methanol:NAD+ oxidoreductase | NAD + Methanol <=> H+ + NADH + Formaldehyde | cytosol | 1.1.1.244 | - | -
formaldehyde transport via diffusion (extracellular to periplasm) | Formaldehyde [cytosol] <=> Formaldehyde [extracellular space] | several | - | - | -
dimethylglycine dehydrogenase | H2O + H+ + FAD + Dimethylglycine <=> Formaldehyde + Sarcosine + FADH2 | cytosol | 1.5.99.2 | - | -
S-Adenosyl-L-methionine:glycine N-methyltransferase | S-Adenosyl-L-methionine + Glycine <=> H+ + S-Adenosyl-homocysteine + Sarcosine | cytosol | 2.1.1.156, 2.1.1.162, 2.1.1.20 | - | -
S-Adenosyl-L-methionine:uroporphyrin-III C-methyltransferase | 2 S-Adenosyl-L-methionine + UroporphyrinogenIII <=> H+ + 2 S-Adenosyl-homocysteine + Precorrin 2 | cytosol | 2.1.1.107 | - | -
S-adenosyl-L-methionine:N,N-dimethylglycine N-methyltransferase | H+ + BET + S-Adenosyl-homocysteine => S-Adenosyl-L-methionine + Dimethylglycine | cytosol | 2.1.1.-, 2.1.1.157, 2.1.1.161 | - | -
coproporphyrinogen-III:S-adenosyl-L-methionine oxidoreductase(decarboxylating) | 2 S-Adenosyl-L-methionine + CoproporphyrinogenIII => 2 L-Methionine + 2 CO2 + ProtoporphyrinogenIX + 2 5'-Deoxyadenosine | cytosol | 1.3.98.3, 1.3.99.22 | - | -
L-methionine reversible transport via proton symport | H+ [extracellular space] + L-Methionine [extracellular space] <=> H+ [cytosol] + L-Methionine [cytosol] | several | - | - | -
5-deoxyadenosine phosphorylase | Phosphate + 5'-Deoxyadenosine => Adenine + 5-Deoxyribose-1-phosphate | cytosol | 2.4.2.28 | - | -
S-methyl-5-thioribose-1-phosphate isomerase | 5-Deoxyribose-1-phosphate <=> 5-deoxy-D-ribulose-1-phosphate-c0 | cytosol | - | - | -
5-deoxyribulose-1-phosphate aldolase | 5-deoxy-D-ribulose-1-phosphate-c0 <=> Acetaldehyde + Glycerone-phosphate | cytosol | - | - | -
acetaldehyde transport via diffusion (extracellular to periplasm) | Acetaldehyde [cytosol] <=> Acetaldehyde [extracellular space] | several | - | - | -
sirohydrochlorin dehydrogenase | NADP + Precorrin 2 <=> 2 H+ + NADPH + Sirohydrochlorin | cytosol | - | - | -
Nitrogen exchange, diffusion | N2 [extracellular space] <=> N2 [cytosol] | several | - | - | -
Ex16 | hn [extracellular space] <=> hn [cytosol] | several | - | - | -
TrnRxn_cpd03662 | n-Butanol [cytosol] <=> n-Butanol [extracellular space] | several | - | - | -
Acetone diffusion | Acetone [cytosol] <=> Acetone [extracellular space] | several | - | - | -
rxn90023_c0 | 1,3-Propanediol [cytosol] <=> 1,3-Propanediol [extracellular space] | several | - | - | -
5-aminolevulinate hydro-lyase (adding 5-aminolevulinate and cyclizing; porphobilinogen-forming) | 2 5-Aminolevulinate => 2 H2O + H+ + Porphobilinogen | cytosol | 4.2.1.24 | - | -
porphobilinogen:(4-[2-carboxyethyl]-3-[carboxymethyl]pyrrol-2-yl)methyltransferase (hydrolysing) | H2O + 4 Porphobilinogen => 4 NH3 + Hydroxymethylbilane | cytosol | 2.5.1.61, 4.3.1.8 | - | -
Hydroxymethylbilane hydro-lyase(cyclizing) | Hydroxymethylbilane <=> H2O + UroporphyrinogenIII | cytosol | 4.2.1.75 | - | -
Uroporphyrinogen-III carboxy-lyase | 4 H+ + UroporphyrinogenIII => 4 CO2 + CoproporphyrinogenIII | cytosol | 4.1.1.37 | - | -
ATP:NADH 2'-phosphotransferase | ATP + NADH => H+ + ADP + NADPH | cytosol | 2.7.1.86 | - | -
GTP 7,8-8,9-dihydrolase | H2O + GTP => 2 H+ + Formate + 7,8-Dihydroneopterin 3'-triphosphate | cytosol | 3.5.4.16 | - | -
glycinamide ribonucleotide transformylase | ATP + Formate + GAR => Phosphate + H+ + ADP + N-Formyl-GAR | cytosol | 2.1.2.- | - | -
Dihydroneopterin triphosphate pyrophosphatase | H2O + 7,8-Dihydroneopterin 3'-triphosphate => PPi + H+ + Dihydroneopterin phosphate | cytosol | 3.6.1.-, 3.6.1.67 | - | -
Dihydroneopterin monophosphate dephosphorylase | Phosphate + Dihydroneopterin <=> H2O + Dihydroneopterin phosphate | cytosol | 3.6.1.- | - | -
3-oxopropanoate:NADP+ oxidoreductase (CoA-malonylating) | CoA + NADP + 3-Oxopropanoate <=> H+ + NADPH + Malonyl-CoA | cytosol | 1.2.1.75 | - | -
ATP:D-ribose-5-phosphate diphosphotransferase | ATP + ribose-5-phosphate => H+ + AMP + PRPP | cytosol | 2.7.6.1 | - | -
D-Glyceraldehyde-3-phosphate:NAD+ oxidoreductase(phosphorylating) | Phosphate + NAD + Glyceraldehyde3-phosphate <=> H+ + NADH + 1,3-Bisphospho-D-glycerate | cytosol | 1.2.1.12, 1.2.1.59 | - | -
IMP:NAD+ oxidoreductase | H2O + NAD + IMP <=> H+ + NADH + XMP | cytosol | 1.1.1.205 | - | -
(S)-Malate:CoA ligase (ADP-forming) | ATP + CoA + L-Malate => Phosphate + ADP + Malyl-CoA | cytosol | 6.2.1.9 | - | -
(3S)-3-carboxy-3-hydroxypropanoyl-CoA glyoxylate-lyase (acetyl-CoA-forming) | Malyl-CoA <=> Acetyl-CoA + Glyoxalate | cytosol | 4.1.3.24 | - | -
Octanoyl-CoA:acetyl-CoA C-acyltransferase | Acetyl-CoA + Octanoyl-CoA <=> CoA + 3-Oxodecanoyl-CoA | cytosol | 2.3.1.16 | - | -
Hexanoyl-CoA:acetyl-CoA C-acyltransferase | Acetyl-CoA + Hexanoyl-CoA <=> CoA + 3-Oxooctanoyl-CoA | cytosol | 2.3.1.16 | - | -
(S)-Hydroxyoctanoyl-CoA:NAD+ oxidoreductase | NAD + (S)-Hydroxyoctanoyl-CoA <=> H+ + NADH + 3-Oxooctanoyl-CoA | cytosol | 1.1.1.35 | - | -
acetyl-CoA: 4-hydroxybutanoate CoA transferase | Acetyl-CoA + 4-Hydroxybutanoate => Acetate + 4-Hydroxybutyryl-CoA | cytosol | 2.8.3.- | - | -
4-hydroxybutanoyl-CoA dehydratase | 4-Hydroxybutyryl-CoA => H2O + Crotonyl-CoA | cytosol | 4.2.1.120 | - | -
sedoheptulose-7-phosphate:D-glyceraldehyde-3-phosphate glyceronetransferase | Glyceraldehyde3-phosphate + Sedoheptulose7-phosphate <=> D-fructose-6-phosphate + D-Erythrose4-phosphate | cytosol | 2.2.1.2 | - | -
Glucosamine-6-phosphate deaminase | H2O + D-Glucosamine1-phosphate <=> NH3 + D-fructose-6-phosphate | cytosol | - | - | -
(S)-4-Amino-5-oxopentanoate 4,5-aminomutase | 5-Aminolevulinate <=> L-Glutamate1-semialdehyde | cytosol | 5.4.3.8 | - | -
ATP:shikimate 3-phosphotransferase | ATP + Shikimate => H+ + ADP + 3-phosphoshikimate | cytosol | 2.7.1.71 | - | -
(S)-Hydroxyoctanoyl-CoA hydro-lyase | (S)-Hydroxyoctanoyl-CoA <=> H2O + (2E)-Octenoyl-CoA | cytosol | 4.2.1.17 | - | -
trans-Oct-2-enoyl-CoA reductase | H+ + NADPH + (2E)-Octenoyl-CoA => NADP + Octanoyl-CoA | cytosol | 1.3.1.38, 1.3.1.8 | - | -
Octanoyl-CoA:oxygen 2-oxidoreductase | H+ + Octanoyl-CoA + FAD <=> (2E)-Octenoyl-CoA + FADH2 | cytosol | 1.3.3.6, 1.3.99.-, 1.3.99.13 | - | -
(S)-Hydroxyhexanoyl-CoA hydro-lyase | (S)-Hydroxyhexanoyl-CoA <=> H2O + (2E)-Hexenoyl-CoA | cytosol | 4.2.1.17 | - | -
trans-Hex-2-enoyl-CoA reductase | H+ + NADPH + (2E)-Hexenoyl-CoA => NADP + Hexanoyl-CoA | cytosol | 1.3.1.38, 1.3.1.8 | - | -
D-glycero-beta-D-manno-heptose-7-phosphate aldose-ketose-isomerase | Sedoheptulose7-phosphate <=> D-Glycero-D-manno-heptose7-phosphate | cytosol | 5.3.1.28 | - | -
ATP:D-glycero-beta-D-manno-heptose 7-phosphate 1-phosphotransferase | ATP + D-Glycero-D-manno-heptose7-phosphate => H+ + ADP + D-Glycero-D-manno-heptose1-7-bisphosphate | cytosol | 2.7.1.167 | - | -
D-glycero-beta-D-manno-heptose 1,7-bisphosphate 7-phosphohydrolase | H2O + D-Glycero-D-manno-heptose1-7-bisphosphate => Phosphate + D-Glycero-D-manno-heptose1-phosphate | cytosol | 3.1.3.82 | - | -
ATP:D-glycero-beta-D-manno-heptose 1-phosphate adenylyltransferase | ATP + D-Glycero-D-manno-heptose1-phosphate <=> PPi + ADP-D-glycero-D-manno-heptose | cytosol | 2.7.7.70 | - | -
ADP-D-glycero-D-manno-heptose 6-epimerase | ADP-D-glycero-D-manno-heptose <=> ADP-L-glycero-D-manno-heptose | cytosol | 5.1.3.20 | - | -
1-Deoxy-D-xylulose-5-phosphate isomeroreductase | NADP + 2-C-methyl-D-erythritol4-phosphate <=> H+ + NADPH + 1-deoxy-D-xylulose5-phosphate | cytosol | 1.1.1.267 | - | -
pyrimidine phosphatase | H2O + 5-Amino-6--5-phosphoribitylaminouracil => Phosphate + 4--1-D-Ribitylamino-5-aminouracil | cytosol | 3.1.3.104 | - | -
Riboflavin permease | Riboflavin [extracellular space] <=> Riboflavin [cytosol] | several | - | - | -
ATP:riboflavin 5'-phosphotransferase | ATP + Riboflavin => H+ + ADP + FMN | cytosol | 2.7.1.26 | - | -
ATP:FMN adenylyltransferase | ATP + FMN <=> PPi + FAD | cytosol | 2.7.7.2 | - | -
Branched chain amino acid:H+ symporter (Leucine) | H+ [extracellular space] + L-Leucine [extracellular space] <=> H+ [cytosol] + L-Leucine [cytosol] | several | - | - | -
Branched chain amino acid:H+ symporter (Isoleucine) | H+ [extracellular space] + L-Isoleucine [extracellular space] <=> H+ [cytosol] + L-Isoleucine [cytosol] | several | - | - | -
TYRt6 | H+ [extracellular space] + L-Tyrosine [extracellular space] <=> H+ [cytosol] + L-Tyrosine [cytosol] | several | 2.A.3.1.- | - | -
PHEt6 | H+ [extracellular space] + L-Phenylalanine [extracellular space] <=> H+ [cytosol] + L-Phenylalanine [cytosol] | several | 2.A.3.1.- | - | -
Pantothenate reversible transport via proton symport | H+ [extracellular space] + PAN [extracellular space] <=> H+ [cytosol] + PAN [cytosol] | several | - | - | -
ATP:pantothenate 4'-phosphotransferase | ATP + PAN => H+ + ADP + 4-phosphopantothenate | cytosol | 2.7.1.33 | - | -
Inorganic phosphate transporter | 2 H+ [extracellular space] + Phosphorus [extracellular space] <=> Phosphate [cytosol] + 2 H+ [cytosol] | several | 2.A.20.-.- | - | -
(3R)-3-Hydroxytetradecanoyl-[acyl-carrier-protein]:NADP+ oxidoreductase | NADP + HMA <=> H+ + NADPH + 3-oxotetradecanoyl-acp | cytosol | 2.3.1.85, 2.3.1.86 | - | -
sulfate transport in via proton symport | 2 H+ [extracellular space] + Sulfate [extracellular space] <=> 2 H+ [cytosol] + Sulfate [cytosol] | several | 2.A.53.-.- | - | -
L-tryptophan transport in via proton symport | H+ [extracellular space] + L-Tryptophan [extracellular space] <=> H+ [cytosol] + L-Tryptophan [cytosol] | several | 2.A.3.1.- | - | -
L-glutamate-semialdehyde: NADP+ oxidoreductase(L-glutamyl-tRNA(Glu)-forming) | H+ + NADPH + L-Glutamyl-tRNA-Glu => NADP + tRNA-Glu + L-Glutamate1-semialdehyde | cytosol | 1.2.1.70 | - | -
choline transport via proton symport (periplasm) | H+ [extracellular space] + Choline [extracellular space] <=> H+ [cytosol] + Choline [cytosol] | several | - | - | -
choline dehydrogenase (FAD-dependent) | H+ + FAD + Choline => Betaine aldehyde + FADH2 | cytosol | 1.1.99.1 | - | -
Chloride/proton antiport | H+ [cytosol] + 2 Cl- [extracellular space] <=> H+ [extracellular space] + 2 Cl- [cytosol] | several | - | - | -
murein L,D-carboxypeptidase (murein5p5p) (periplasm) | H2O + two linked disacharide pentapeptide murein units (uncrosslinked, middle of chain) <=> two linked disacharide pentapeptide and tripeptide murein units (uncrosslinked, middle of chain) + Ala-Ala | cytosol | 3.4.17.13 | - | -
UDP-N-acetylmuramoyl-L-alanyl-D-glutamyl-meso-2,6-diaminoheptanedioate:D-alanyl-D-alanine ligase(ADP-forming) | ATP + UDP-N-acetylmuramoyl-L-alanyl-D-gamma-glutamyl-meso-2-6-diaminopimelate + Ala-Ala => Phosphate + H+ + ADP + UDP-N-acetylmuramoyl-L-alanyl-D-glutamyl-6-carboxy-L-lysyl-D-alanyl- D-alanine | cytosol | 6.3.2.10 | - | -
fatty-acyl-ACP synthase (n-C12:0ACP), mitochondrial | 3 H+ + 2 NADPH + Decanoyl-ACP + Malonyl-acyl-carrierprotein- => H2O + 2 NADP + CO2 + Dodecanoyl-ACP + ACP | cytosol | - | - | -
Thiamine transporter | H+ [extracellular space] + Thiamin [extracellular space] <=> H+ [cytosol] + Thiamin [cytosol] | several | - | - | -
ATP:thiamine diphosphotransferase | ATP + Thiamin => H+ + AMP + TPP | cytosol | 2.7.6.2 | - | -
Tetradecanoate transport via proton symport | H+ [extracellular space] + Myristic acid [extracellular space] <=> H+ [cytosol] + Myristic acid [cytosol] | several | - | - | -
acyl-CoA:sn-glycerol-3-phosphate 1-O-acyltransferase | Glycerol-3-phosphate + strcoa => CoA + 1-octadecanoyl-sn-glycerol 3-phosphate | cytosol | 2.3.1.15 | - | -
stearoyl-1-acylglycerol-3-phosphate O-acyltransferase | H+ + strcoa + 1-octadecanoyl-sn-glycerol 3-phosphate => CoA + 1,2-dioctadecanoyl-sn-glycerol 3-phosphate | cytosol | 2.3.1.51 | - | -
isoheptadecanoyl-glycerol-3-phosphate O-acyltransferase | Glycerol-3-phosphate + fa11coa => CoA + 1-isoheptadecanoyl-sn-glycerol 3-phosphate | cytosol | 2.3.1.15 | - | -
isoheptadecanoyl-1-acylglycerol-3-phosphate O-acyltransferase | fa11coa + 1-isoheptadecanoyl-sn-glycerol 3-phosphate => H+ + CoA + 1,2-diisoheptadecanoyl-sn-glycerol 3-phosphate | cytosol | 2.3.1.51 | - | -
anteisoheptadecanoyl-glycerol-3-phosphate O-acyltransferase | Glycerol-3-phosphate + fa12coa => CoA + 1-anteisoheptadecanoyl-sn-glycerol 3-phosphate | cytosol | 2.3.1.15 | - | -
anteisoheptadecanoyl-1-acylglycerol-3-phosphate O-acyltransferase | fa12coa + 1-anteisoheptadecanoyl-sn-glycerol 3-phosphate => H+ + CoA + 1,2-dianteisoheptadecanoyl-sn-glycerol 3-phosphate | cytosol | 2.3.1.51 | - | -
diaminopimelate dehydrogenase | 2 H+ + NH3 + NADPH + tetrahydrodipicolinate <=> NADP + meso-2,6-Diaminopimelate | cytosol | - | - | -
Glycolate:(FAD) 2-oxidoreductase | H+ + Glycolate + FAD => Glyoxalate + FADH2 | cytosol | 1.1.99.14 | - | -
Dihydroneopterin aldolase | Dihydroneopterin <=> Glycolaldehyde + 2-amino-6-(hydroxymethyl)-7,8-dihydropteridin-4-ol | cytosol | - | - | -
Sedoheptulose-7-phosphate:D-glyceraldehyde-3-phosphate glycolaldehyde transferase | Glyceraldehyde3-phosphate + Sedoheptulose7-phosphate <=> alpha-D-Ribose 5-phosphate + D-Xylulose5-phosphate | cytosol | 2.2.1.1 | - | -
D-Ribulose-5-phosphate 3-epimerase | D-Ribulose5-phosphate <=> D-Xylulose5-phosphate | cytosol | 5.1.3.1 | - | -
Ribose-5-phosphate:ammonia ligase (ADP-forming) | ATP + NH3 + alpha-D-Ribose 5-phosphate => Phosphate + H+ + ADP + 5-Phosphoribosylamine | cytosol | 6.3.4.7 | - | -
5-Phospho-D-ribosylamine:glycine ligase (ADP-forming) | ATP + Glycine + 5-Phosphoribosylamine => Phosphate + H+ + ADP + GAR | cytosol | 6.3.4.13 | - | -
D-ribose-5-phosphate aldose-ketose-isomerase | alpha-D-Ribose 5-phosphate <=> D-Ribulose5-phosphate | cytosol | 5.3.1.6 | - | -
D-mannose-6-phosphate aldose-ketose-isomerase | D-mannose-6-phosphate <=> 6-O-phosphonato-beta-D-fructofuranose | cytosol | 5.3.1.8 | - | -
D-fructose-6-phosphate D-erythrose-4-phosphate-lyase (adding phosphate, acetyl-phosphate-forming) | Phosphate + 6-O-phosphonato-beta-D-fructofuranose => H2O + Acetylphosphate + D-Erythrose4-phosphate | cytosol | 4.1.2.22 | - | -
carboxyspermidine:NADP+ oxidoreductase | H+ + NADPH + L-Aspartate4-semialdehyde + Putrescine <=> H2O + NADP + (2S)-2-amino-5-[(3-aminopropyl)amino]pentanoate | cytosol | 1.5.1.-, 1.5.1.43 | - | -
carboxyspermidine carboxy-lyase (spermidine-forming) | H+ + (2S)-2-amino-5-[(3-aminopropyl)amino]pentanoate => CO2 + Spermidine | cytosol | 4.1.1.-, 4.1.1.96 | - | -
gamma-amylase (exo, acting on n=19 starch) | 18 H2O + starch-n27 => 19 D-Glucose | extracellular space | - | - | -
Adenosine 5'-monophosphate phosphohydrolase | H2O + AMP => Phosphate + Adenosine | cytosol | 3.1.3.5 | - | -
ATP:GDP phosphotransferase | ATP + GDP <=> ADP + GTP | cytosol | 2.7.4.6 | - | -
ATP phosphohydrolase (polar-amino-acid-importing) | H2O [cytosol] + ATP [cytosol] + Glycine [extracellular space] => Phosphate [cytosol] + H+ [cytosol] + ADP [cytosol] + Glycine [cytosol] | several | 3.6.3.21 | - | -
Guanine aminohydrolase | H2O + H+ + Guanine => NH3 + XAN | cytosol | 3.5.4.3 | - | -
2'-Deoxyadenosine 5'-monophosphate phosphohydrolase | H2O + dAMP => Phosphate + Deoxyadenosine | cytosol | 3.1.3.5 | - | -
UDP-glucose glucophosphohydrolase | H2O + UDP-glucose => 2 H+ + UMP + Glucose-1-phosphate | cytosol | 3.6.1.23, 3.6.1.9, 3.6.1.19 | - | -
Fatty acid (dodecanoate) transport via facilitated irreversible diffusion (extracellular to periplasm) | ddca [cytosol] <=> ddca [extracellular space] | several | - | - | -
CoA transporter | CoA [extracellular space] <=> CoA [cytosol] | several | - | - | -
TRANS-RXNAVI-26716.ce | GTP [cytosol] + H+ [extracellular space] => H+ [cytosol] + GTP [extracellular space] | several | - | - | -
zinc transport via ABC system | H2O [cytosol] + ATP [cytosol] + Zn2+ [extracellular space] => Phosphate [cytosol] + H+ [cytosol] + ADP [cytosol] + Zn2+ [cytosol] | several | 3.A.1.15.-, 7.2.2.s | k141_160197_6286_4499 or k141_76225_6064_4319 or k141_76225_3539_1449 | -
Zn2+-exporting ATPase | H2O [cytosol] + ATP [cytosol] + Zn2+ [cytosol] => Phosphate [cytosol] + H+ [cytosol] + ADP [cytosol] + Zn2+ [extracellular space] | several | 3.6.3.5, 7.2.2.j | k141_160197_6286_4499 or k141_76225_6064_4319 or k141_76225_3539_1449 | -
Cobalt-ABC transport | H2O [cytosol] + ATP [cytosol] + Co2+ [extracellular space] => Phosphate [cytosol] + H+ [cytosol] + ADP [cytosol] + Co2+ [cytosol] | several | - | k141_157219_19655_17865 or k141_76225_6064_4319 | -
Cobalt (Co+2) ABC transporter (periplasm) | H2O [cytosol] + ATP [cytosol] + Co2+ [cytosol] => Phosphate [cytosol] + H+ [cytosol] + ADP [cytosol] + Co2+ [extracellular space] | several | - | k141_157219_19655_17865 or k141_76225_6064_4319 | -
cobalt (Co+2) transport out via proton antiport (periplasm) | Co2+ [cytosol] + 2 H+ [extracellular space] <=> 2 H+ [cytosol] + Co2+ [extracellular space] | several | - | - | -
nickel transport via ABC system | H2O [cytosol] + ATP [cytosol] + Ni2+ [extracellular space] => Phosphate [cytosol] + H+ [cytosol] + ADP [cytosol] + Ni2+ [cytosol] | several | 3.6.3.24, 7.2.2.i | k141_157219_19655_17865 or k141_167136_5651_8197 or k141_76225_6064_4319 | -
Nickle (Ni+2) ABC transporter (periplasm) | H2O [cytosol] + ATP [cytosol] + Ni2+ [cytosol] => Phosphate [cytosol] + H+ [cytosol] + ADP [cytosol] + Ni2+ [extracellular space] | several | - | k141_157219_19655_17865 or k141_167136_5651_8197 or k141_76225_6064_4319 | -
calcium efflux  via ABC system | H2O [cytosol] + ATP [cytosol] + Ca2+ [cytosol] => Phosphate [cytosol] + H+ [cytosol] + ADP [cytosol] + Ca2+ [extracellular space] | several | 3.6.3.-, 3.6.3.8, 7.2.2.h | k141_51795_11160_13784 or k141_70425_10627_13206 or k141_76225_6064_4319 | -
calcium transport via ABC system | H2O [cytosol] + ATP [cytosol] + Ca2+ [extracellular space] => Phosphate [cytosol] + H+ [cytosol] + ADP [cytosol] + Ca2+ [cytosol] | several | 3.6.3.- | k141_51795_11160_13784 or k141_70425_10627_13206 or k141_76225_6064_4319 | -
Cadmium-translocating P-type ATPase | H2O [cytosol] + ATP [cytosol] + Cd2+ [cytosol] => Phosphate [cytosol] + H+ [cytosol] + ADP [cytosol] + Cd2+ [extracellular space] | several | 3.6.3.3, 3.6.3.46, 3.A.3.-.- | k141_51795_11160_13784 or k141_76225_3539_1449 or k141_76225_6064_4319 | -
cadmium transport in via ABC system | H2O [cytosol] + ATP [cytosol] + Cd2+ [extracellular space] => Phosphate [cytosol] + H+ [cytosol] + ADP [cytosol] + Cd2+ [cytosol] | several | - | k141_51795_11160_13784 or k141_76225_3539_1449 or k141_76225_6064_4319 | -
Copper-transporting ATPase | H2O [cytosol] + ATP [cytosol] + Cu2+ [cytosol] => Phosphate [cytosol] + H+ [cytosol] + ADP [cytosol] + Cu2+ [extracellular space] | several | 3.6.3.-, 3.6.3.4, 3.A.3.-.- | k141_76225_6064_4319 or k141_76225_3548_1452 | -
Copper transport via ABC system | H2O [cytosol] + ATP [cytosol] + Cu2+ [extracellular space] => Phosphate [cytosol] + H+ [cytosol] + ADP [cytosol] + Cu2+ [cytosol] | several | - | k141_76225_6064_4319 or k141_76225_3548_1452 | -